One subsystem of Roseobacter-litoralis-strain-B14-M9 (27410/27410-2020-group-project-group11_-roseobacter), a genome-scale metabolic model of Roseobacter litoralis: 15 reactions and 17 genes.
The model file names no subsystems; reactions are grouped by the subsystem or pathway that their identifiers have in BiGG, VMH, KEGG or MetaCyc, so a group may be only a fragment of its pathway.

1. Glycolaldehyde dehydrogenase, EC 1.2.1.21
   Glycolaldehyde + H2O + NAD+ -> Glycolate + 2 H+ + NADH  (cytosol)
   Genes: WP_187430337.1

2. 2-amino-4-hydroxy-6-hydroxymethyldihydropteridine diphosphokinase
   ATP + 2 Amino 4 hydroxy 6 hydroxymethyl 7 8 dihydropteridine -> AMP + H+ + 2 Amino 4 hydroxy 6 hydroxymethyl 7 8 dihydropteridine diphosphate C7H8N5O8P2  (cytosol)
   Genes: WP_187429162.1

3. Dihydropteroate synthase, EC 2.5.1.15
   4-Aminobenzoate + 2 Amino 4 hydroxy 6 hydroxymethyl 7 8 dihydropteridine diphosphate C7H8N5O8P2 -> Dihydropteroate + Diphosphate  (cytosol)
   Genes: WP_187429162.1 or WP_187431163.1

4. Aminomethyltransferase, EC 2.1.2.10
   5-Formyltetrahydrofolate + H+ -> H2O + 5,10-Methenyltetrahydrofolate  (cytosol)
   Genes: WP_187428210.1 or WP_187430885.1 or WP_187431335.1

5. Methenyltetrahydrofolate cyclohydrolase, EC 3.5.4.9
   H2O + 5,10-Methenyltetrahydrofolate <-> 10-Formyltetrahydrofolate + H+  (cytosol)
   Genes: WP_187429984.1 or WP_187429986.1

6. Methylenetetrahydrofolate dehydrogenase (NADP), EC 1.5.1.5
   5,10-Methylenetetrahydrofolate + NADP+ <-> 5,10-Methenyltetrahydrofolate + NADPH  (cytosol)
   Genes: WP_187429984.1

7. Tetrahydrofolate aminomethyltransferase, EC 2.1.2.10
   H2O + 5,10-Methenyltetrahydrofolate -> 5-Formyltetrahydrofolate + H+  (cytosol)
   Genes: WP_187428005.1

8. 5 formethyltetrahydrofolate cyclo ligase, EC 6.3.3.2
   5-Formyltetrahydrofolate + ATP -> ADP + 5,10-Methenyltetrahydrofolate + Phosphate  (cytosol)
   Genes: WP_187430885.1

9. 5-Formyltetrahydrofolate, EC 2.1.2.5
   5-Formyltetrahydrofolate + L-Glutamate + H+ -> 5,6,7,8-Tetrahydrofolate + N-Formyl-L-glutamate  (cytosol)

10. Formate-tetrahydrofolate ligase, EC 6.3.4.3
   ATP + Formate + 5,6,7,8-Tetrahydrofolate -> 10-Formyltetrahydrofolate + ADP + Phosphate  (cytosol)
   Genes: WP_187429986.1

11. Glycine Cleavage System, EC 2.1.2.10
   Glycine + NAD+ + 5,6,7,8-Tetrahydrofolate -> CO2 + 5,10-Methylenetetrahydrofolate + NADH + Ammonium  (cytosol)
   Genes: WP_187428980.1 or WP_187430817.1 or (WP_187428210.1 and WP_187428980.1) or (WP_187428978.1 and WP_187428980.1) or (WP_187428980.1 and WP_187431495.1) or (WP_187428979.1 and WP_187428980.1 and WP_187431495.1) or (WP_187428210.1 and WP_187428979.1 and WP_187428980.1 and WP_187431495.1)

12. Methylenetetrahydrofolate dehydrogenase  NAD, EC 1.5.1.15
   5,10-Methylenetetrahydrofolate + NAD+ -> 5,10-Methenyltetrahydrofolate + NADH  (cytosol)
   Genes: WP_187432166.1

13. 5,10-methylenetetrahydrofolate reductase (NADH), EC 1.5.1.20
   2 H+ + 5,10-Methylenetetrahydrofolate + NADH -> 5-Methyltetrahydrofolate + NAD+  (cytosol)
   Genes: WP_187432075.1

14. 5,10-methylenetetrahydrofolate reductase (NADH), EC 1.5.1.20
   H+ + 5,10-Methylenetetrahydrofolate + NADH -> 5-Methyltetrahydrofolate + NAD+  (cytosol)
   Genes: WP_187432075.1

15. 5 10 methylenetetrahydrofolatereductase  NADPH, EC 1.5.1.20
   2 H+ + 5,10-Methylenetetrahydrofolate + NADPH -> 5-Methyltetrahydrofolate + NADP+  (cytosol)
   Genes: WP_187430102.1

Subsystem: Folate Metabolism